A KEGG organism pathway
Organism: Pseudomonas fluorescens UK4 (Prokaryotes > Bacteria > other Gammaproteobacteria > Pseudomonas)
Derived from the reference map by orthology, which does not show that the pathway is active here.

Reaction sequence 1:
(1) Palmitoyl-CoA => trans-Hexadec-2-enoyl-CoA. Palmitoyl-CoA + FAD <=> trans-Hexadec-2-enoyl-CoA + FADH2 (R01279, EC 1.3.8.7, 1.3.8.8, 1.3.99.-). Catalysed by acyl-CoA dehydrogenase: HZ99_05955, HZ99_08365; long-chain-acyl-CoA dehydrogenase: HZ99_12580; acyl-CoA dehydrogenase: HZ99_00980, fadE (HZ99_26545).
(2) trans-Hexadec-2-enoyl-CoA <=> (S)-3-Hydroxyhexadecanoyl-CoA. (S)-3-Hydroxyhexadecanoyl-CoA <=> trans-Hexadec-2-enoyl-CoA + H2O (R04738, EC 4.2.1.17). Catalysed by enoyl-CoA hydratase: HZ99_02645, HZ99_03310; 3-hydroxyacyl-CoA dehydrogenase / enoyl-CoA hydratase / 3-hydroxybutyryl-CoA epimerase: HZ99_08955; 3-hydroxyacyl-CoA dehydrogenase / enoyl-CoA hydratase / 3-hydroxybutyryl-CoA epimerase / enoyl-CoA isomerase: fadB (HZ99_08155).
(3) (S)-3-Hydroxyhexadecanoyl-CoA <=> 3-Oxopalmitoyl-CoA. (S)-3-Hydroxyhexadecanoyl-CoA + NAD+ <=> 3-Oxopalmitoyl-CoA + NADH + H+ (R04737, EC 1.1.1.35). Catalysed by 3-hydroxyacyl-CoA dehydrogenase / enoyl-CoA hydratase / 3-hydroxybutyryl-CoA epimerase: HZ99_08955; 3-hydroxyacyl-CoA dehydrogenase / enoyl-CoA hydratase / 3-hydroxybutyryl-CoA epimerase / enoyl-CoA isomerase: fadB; 3-hydroxyacyl-CoA dehydrogenase: HZ99_25065.
(4) 3-Oxopalmitoyl-CoA <=> Tetradecanoyl-CoA + Acetyl-CoA. Tetradecanoyl-CoA + Acetyl-CoA <=> CoA + 3-Oxopalmitoyl-CoA (R03991, EC 2.3.1.16). Catalysed by acetyl-CoA acyltransferase: fadA (HZ99_08150), HZ99_25115, HZ99_26985.
(5) Tetradecanoyl-CoA => trans-Tetradec-2-enoyl-CoA. Tetradecanoyl-CoA + FAD <=> trans-Tetradec-2-enoyl-CoA + FADH2 (R03990, EC 1.3.8.7, 1.3.8.8, 1.3.99.-). Catalysed by acyl-CoA dehydrogenase: HZ99_05955, HZ99_08365; long-chain-acyl-CoA dehydrogenase: HZ99_12580; acyl-CoA dehydrogenase: HZ99_00980, fadE.
(6) trans-Tetradec-2-enoyl-CoA <=> (S)-3-Hydroxytetradecanoyl-CoA. (S)-3-Hydroxytetradecanoyl-CoA <=> trans-Tetradec-2-enoyl-CoA + H2O (R04740, EC 4.2.1.17). Catalysed by enoyl-CoA hydratase: HZ99_02645, HZ99_03310; 3-hydroxyacyl-CoA dehydrogenase / enoyl-CoA hydratase / 3-hydroxybutyryl-CoA epimerase: HZ99_08955; 3-hydroxyacyl-CoA dehydrogenase / enoyl-CoA hydratase / 3-hydroxybutyryl-CoA epimerase / enoyl-CoA isomerase: fadB.
(7) (S)-3-Hydroxytetradecanoyl-CoA <=> 3-Oxotetradecanoyl-CoA. (S)-3-Hydroxytetradecanoyl-CoA + NAD+ <=> 3-Oxotetradecanoyl-CoA + NADH (R04739, EC 1.1.1.35). Catalysed by 3-hydroxyacyl-CoA dehydrogenase / enoyl-CoA hydratase / 3-hydroxybutyryl-CoA epimerase: HZ99_08955; 3-hydroxyacyl-CoA dehydrogenase / enoyl-CoA hydratase / 3-hydroxybutyryl-CoA epimerase / enoyl-CoA isomerase: fadB; 3-hydroxyacyl-CoA dehydrogenase: HZ99_25065.
(8) 3-Oxotetradecanoyl-CoA <=> Lauroyl-CoA + Acetyl-CoA. Lauroyl-CoA + Acetyl-CoA <=> CoA + 3-Oxotetradecanoyl-CoA (R03858, EC 2.3.1.16). Catalysed by acetyl-CoA acyltransferase: fadA, HZ99_25115, HZ99_26985.
(9) Lauroyl-CoA => 2-trans-Dodecenoyl-CoA. Lauroyl-CoA + FAD <=> 2-trans-Dodecenoyl-CoA + FADH2 (R03857, EC 1.3.8.7, 1.3.8.8, 1.3.99.-). Catalysed by acyl-CoA dehydrogenase: HZ99_05955, HZ99_08365; long-chain-acyl-CoA dehydrogenase: HZ99_12580; acyl-CoA dehydrogenase: HZ99_00980, fadE.
(10) 2-trans-Dodecenoyl-CoA <=> (S)-3-Hydroxydodecanoyl-CoA. (S)-3-Hydroxydodecanoyl-CoA <=> 2-trans-Dodecenoyl-CoA + H2O (R04170, EC 4.2.1.17). Catalysed by enoyl-CoA hydratase: HZ99_02645, HZ99_03310; 3-hydroxyacyl-CoA dehydrogenase / enoyl-CoA hydratase / 3-hydroxybutyryl-CoA epimerase: HZ99_08955; 3-hydroxyacyl-CoA dehydrogenase / enoyl-CoA hydratase / 3-hydroxybutyryl-CoA epimerase / enoyl-CoA isomerase: fadB.
(11) (S)-3-Hydroxydodecanoyl-CoA <=> 3-Oxododecanoyl-CoA. (S)-3-Hydroxydodecanoyl-CoA + NAD+ <=> 3-Oxododecanoyl-CoA + NADH + H+ (R04741, EC 1.1.1.35). Catalysed by 3-hydroxyacyl-CoA dehydrogenase / enoyl-CoA hydratase / 3-hydroxybutyryl-CoA epimerase: HZ99_08955; 3-hydroxyacyl-CoA dehydrogenase / enoyl-CoA hydratase / 3-hydroxybutyryl-CoA epimerase / enoyl-CoA isomerase: fadB; 3-hydroxyacyl-CoA dehydrogenase: HZ99_25065.
(12) 3-Oxododecanoyl-CoA <=> Decanoyl-CoA + Acetyl-CoA. Decanoyl-CoA + Acetyl-CoA <=> CoA + 3-Oxododecanoyl-CoA (R04742, EC 2.3.1.16). Catalysed by acetyl-CoA acyltransferase: fadA, HZ99_25115, HZ99_26985.
(13) Decanoyl-CoA => trans-Dec-2-enoyl-CoA. Decanoyl-CoA + FAD <=> trans-Dec-2-enoyl-CoA + FADH2 (R04754, EC 1.3.8.7, 1.3.8.8, 1.3.99.-). Catalysed by acyl-CoA dehydrogenase: HZ99_05955, HZ99_08365; long-chain-acyl-CoA dehydrogenase: HZ99_12580; acyl-CoA dehydrogenase: HZ99_00980, fadE.
(14) trans-Dec-2-enoyl-CoA <=> (S)-Hydroxydecanoyl-CoA. (S)-Hydroxydecanoyl-CoA <=> trans-Dec-2-enoyl-CoA + H2O (R04744, EC 4.2.1.17). Catalysed by enoyl-CoA hydratase: HZ99_02645, HZ99_03310; 3-hydroxyacyl-CoA dehydrogenase / enoyl-CoA hydratase / 3-hydroxybutyryl-CoA epimerase: HZ99_08955; 3-hydroxyacyl-CoA dehydrogenase / enoyl-CoA hydratase / 3-hydroxybutyryl-CoA epimerase / enoyl-CoA isomerase: fadB.
(15) (S)-Hydroxydecanoyl-CoA <=> 3-Oxodecanoyl-CoA. (S)-Hydroxydecanoyl-CoA + NAD+ <=> 3-Oxodecanoyl-CoA + NADH + H+ (R04743, EC 1.1.1.35). Catalysed by 3-hydroxyacyl-CoA dehydrogenase: HZ99_25065.
(16) 3-Oxodecanoyl-CoA <=> Octanoyl-CoA + Acetyl-CoA. Octanoyl-CoA + Acetyl-CoA <=> CoA + 3-Oxodecanoyl-CoA (R03778, EC 2.3.1.16). Catalysed by acetyl-CoA acyltransferase: fadA, HZ99_25115, HZ99_26985.
(17) Octanoyl-CoA => trans-Oct-2-enoyl-CoA. Octanoyl-CoA + FAD <=> trans-Oct-2-enoyl-CoA + FADH2 (R03777, EC 1.3.8.7, 1.3.8.8, 1.3.99.-). Catalysed by acyl-CoA dehydrogenase: HZ99_05955, HZ99_08365; long-chain-acyl-CoA dehydrogenase: HZ99_12580; acyl-CoA dehydrogenase: HZ99_00980, fadE.
(18) trans-Oct-2-enoyl-CoA <=> (S)-3-Hydroxyoctanoyl-CoA. (S)-3-Hydroxyoctanoyl-CoA <=> trans-Oct-2-enoyl-CoA + H2O (R04746, EC 4.2.1.17). Catalysed by enoyl-CoA hydratase: HZ99_02645, HZ99_03310; 3-hydroxyacyl-CoA dehydrogenase / enoyl-CoA hydratase / 3-hydroxybutyryl-CoA epimerase: HZ99_08955; 3-hydroxyacyl-CoA dehydrogenase / enoyl-CoA hydratase / 3-hydroxybutyryl-CoA epimerase / enoyl-CoA isomerase: fadB.
(19) (S)-3-Hydroxyoctanoyl-CoA <=> 3-Oxooctanoyl-CoA. (S)-3-Hydroxyoctanoyl-CoA + NAD+ <=> 3-Oxooctanoyl-CoA + NADH + H+ (R04745, EC 1.1.1.35). Catalysed by 3-hydroxyacyl-CoA dehydrogenase / enoyl-CoA hydratase / 3-hydroxybutyryl-CoA epimerase: HZ99_08955; 3-hydroxyacyl-CoA dehydrogenase / enoyl-CoA hydratase / 3-hydroxybutyryl-CoA epimerase / enoyl-CoA isomerase: fadB; 3-hydroxyacyl-CoA dehydrogenase: HZ99_25065.
(20) 3-Oxooctanoyl-CoA <=> Hexanoyl-CoA + Acetyl-CoA. Hexanoyl-CoA + Acetyl-CoA <=> CoA + 3-Oxooctanoyl-CoA (R04747, EC 2.3.1.16). Catalysed by acetyl-CoA acyltransferase: fadA, HZ99_25115, HZ99_26985.
(21) Hexanoyl-CoA => trans-Hex-2-enoyl-CoA. Hexanoyl-CoA + FAD <=> trans-Hex-2-enoyl-CoA + FADH2 (R04751, EC 1.3.8.1, 1.3.8.7, 1.3.8.8, 1.3.99.-). Catalysed by butyryl-CoA dehydrogenase: HZ99_02640; acyl-CoA dehydrogenase: HZ99_05955, HZ99_08365; long-chain-acyl-CoA dehydrogenase: HZ99_12580; acyl-CoA dehydrogenase: HZ99_00980, fadE.
(22) trans-Hex-2-enoyl-CoA <=> (S)-Hydroxyhexanoyl-CoA. (S)-Hydroxyhexanoyl-CoA <=> trans-Hex-2-enoyl-CoA + H2O (R04749, EC 4.2.1.17). Catalysed by enoyl-CoA hydratase: HZ99_02645, HZ99_03310; 3-hydroxyacyl-CoA dehydrogenase / enoyl-CoA hydratase / 3-hydroxybutyryl-CoA epimerase: HZ99_08955; 3-hydroxyacyl-CoA dehydrogenase / enoyl-CoA hydratase / 3-hydroxybutyryl-CoA epimerase / enoyl-CoA isomerase: fadB.
(23) (S)-Hydroxyhexanoyl-CoA <=> 3-Oxohexanoyl-CoA. (S)-Hydroxyhexanoyl-CoA + NAD+ <=> 3-Oxohexanoyl-CoA + NADH + H+ (R04748, EC 1.1.1.35). Catalysed by 3-hydroxyacyl-CoA dehydrogenase / enoyl-CoA hydratase / 3-hydroxybutyryl-CoA epimerase: HZ99_08955; 3-hydroxyacyl-CoA dehydrogenase / enoyl-CoA hydratase / 3-hydroxybutyryl-CoA epimerase / enoyl-CoA isomerase: fadB; 3-hydroxyacyl-CoA dehydrogenase: HZ99_25065.
(24) 3-Oxohexanoyl-CoA <=> Butanoyl-CoA + Acetyl-CoA. Acetyl-CoA + Butanoyl-CoA <=> CoA + 3-Oxohexanoyl-CoA (R01177, EC 2.3.1.16, 2.3.1.9). Catalysed by acetyl-CoA C-acetyltransferase: HZ99_00995, HZ99_02635, HZ99_06495, HZ99_08960, HZ99_21300, HZ99_25115; acetyl-CoA acyltransferase: fadA, HZ99_25115, HZ99_26985.
(25) Butanoyl-CoA => Crotonoyl-CoA. Butanoyl-CoA + FAD <=> FADH2 + Crotonoyl-CoA (R01175, EC 1.3.8.1, 1.3.8.7, 1.3.99.-). Catalysed by butyryl-CoA dehydrogenase: HZ99_02640; acyl-CoA dehydrogenase: HZ99_05955, HZ99_08365; acyl-CoA dehydrogenase: HZ99_00980, fadE.
(26) Crotonoyl-CoA <=> (S)-3-Hydroxybutanoyl-CoA. (S)-3-Hydroxybutanoyl-CoA <=> Crotonoyl-CoA + H2O (R03026, EC 4.2.1.17). Catalysed by enoyl-CoA hydratase: HZ99_02645, HZ99_03310; 3-hydroxyacyl-CoA dehydrogenase / enoyl-CoA hydratase / 3-hydroxybutyryl-CoA epimerase: HZ99_08955; 3-hydroxyacyl-CoA dehydrogenase / enoyl-CoA hydratase / 3-hydroxybutyryl-CoA epimerase / enoyl-CoA isomerase: fadB.
(27) (S)-3-Hydroxybutanoyl-CoA <=> Acetoacetyl-CoA. (S)-3-Hydroxybutanoyl-CoA + NAD+ <=> Acetoacetyl-CoA + NADH + H+ (R01975, EC 1.1.1.35). Catalysed by 3-hydroxyacyl-CoA dehydrogenase / enoyl-CoA hydratase / 3-hydroxybutyryl-CoA epimerase: HZ99_08955; 3-hydroxyacyl-CoA dehydrogenase / enoyl-CoA hydratase / 3-hydroxybutyryl-CoA epimerase / enoyl-CoA isomerase: fadB; 3-hydroxyacyl-CoA dehydrogenase: HZ99_25065.
(28) Acetoacetyl-CoA <=> Acetyl-CoA. 2 Acetyl-CoA <=> CoA + Acetoacetyl-CoA (R00238, EC 2.3.1.16, 2.3.1.9). Catalysed by acetyl-CoA C-acetyltransferase: HZ99_00995, HZ99_02635, HZ99_06495, HZ99_08960, HZ99_21300, HZ99_25115; acetyl-CoA acyltransferase: fadA, HZ99_25115, HZ99_26985.

Further reactions:
* Hexadecanoic acid <=> Palmitoyl-CoA. ATP + Hexadecanoic acid + CoA <=> AMP + Palmitoyl-CoA + Diphosphate (R01280, EC 6.2.1.3). Catalysed by long-chain-fatty-acid---CoA ligase: HZ99_01000, HZ99_07850, HZ99_10210, HZ99_10215, HZ99_26360.
* (S)-3-Hydroxybutanoyl-CoA <=> (R)-3-Hydroxybutanoyl-CoA (R03276, EC 5.1.2.3). Catalysed by 3-hydroxyacyl-CoA dehydrogenase / enoyl-CoA hydratase / 3-hydroxybutyryl-CoA epimerase: HZ99_08955; 3-hydroxyacyl-CoA dehydrogenase / enoyl-CoA hydratase / 3-hydroxybutyryl-CoA epimerase / enoyl-CoA isomerase: fadB.
* Glutaryl-CoA => Crotonoyl-CoA. Glutaryl-CoA + FAD <=> FADH2 + Crotonoyl-CoA + CO2 (R02487, EC 1.3.8.6). Catalysed by glutaryl-CoA dehydrogenase: HZ99_18390.
* cis,cis-3,6-Dodecadienoyl-CoA <=> trans,cis-Lauro-2,6-dienoyl-CoA (R04756, EC 5.3.3.8). Catalysed by 3-hydroxyacyl-CoA dehydrogenase / enoyl-CoA hydratase / 3-hydroxybutyryl-CoA epimerase / enoyl-CoA isomerase: fadB.
* Primary alcohol <=> Aldehyde. Primary alcohol + NAD+ <=> Aldehyde + NADH + H+ (R00623, EC 1.1.1.1). Catalysed by S-(hydroxymethyl)glutathione dehydrogenase / alcohol dehydrogenase: HZ99_24265; alcohol dehydrogenase: HZ99_24790.
* Aldehyde <=> Fatty acid. Aldehyde + NAD+ + H2O <=> Fatty acid + NADH + H+ (R00631, EC 1.2.1.3). Catalysed by aldehyde dehydrogenase (NAD+): HZ99_00025, HZ99_07115, HZ99_13805.
* Fatty acid => omega-Hydroxy fatty acid. Fatty acid + Oxygen + 2 Reduced rubredoxin + 2 H+ <=> omega-Hydroxy fatty acid + 2 Oxidized rubredoxin + H2O (R01347, EC 1.14.15.3). Catalysed by alkane 1-monooxygenase: HZ99_00960.
* Oxidized rubredoxin => Reduced rubredoxin. 2 Reduced rubredoxin + NAD+ + H+ <=> 2 Oxidized rubredoxin + NADH (R02000, EC 1.18.1.1). Catalysed by rubredoxin---NAD+ reductase: HZ99_17075.
* Reduced rubredoxin + Alkane => Primary alcohol + Oxidized rubredoxin. Alkane + 2 Reduced rubredoxin + Oxygen + 2 H+ <=> 2 Oxidized rubredoxin + Primary alcohol + H2O (R02281, EC 1.14.15.3). Catalysed by alkane 1-monooxygenase: HZ99_00960.

Name of this pathway: Fatty acid degradation - Pseudomonas fluorescens UK4
KEGG pathway pfn00071
Class: Metabolism > Lipid metabolism

Modules complete in this genome:
* beta-Oxidation, acyl-CoA synthesis (M00086)
* beta-Oxidation (M00087)
